A KEGG organism pathway
Organism: Bacillus velezensis UCMB5036 (Prokaryotes > Bacteria > Bacilli > Bacillus)
Projected from a reference pathway through KEGG orthologs, so not all of it need apply to this organism.

Genes:
- srfAA (BAM5036_0324): Surfactin synthase subunit 1 [K15654]
- srfAB (BAM5036_0325): Surfactin synthase subunit 2 [K15655]
- srfAC (BAM5036_0326): Surfactin synthase subunit 3 [K15656]
- ituA (BAM5036_1755): Iturin A synthetase A [K15661]
- ituB (BAM5036_1754): Iturin A synthetase B / Non-ribosomal peptide synthetase modules and related proteins [K15662]
- ituC (BAM5036_1752): Iturin A synthetase C [K15663]
- fenC (BAM5036_1781): Peptide synthetase, FenC protein [K15666]
- fenD (BAM5036_1780): FenD protein [K15667]
- fenE (BAM5036_1779): FenE protein [K15668]
- fenA (BAM5036_1783): FenA protein [K15664]
- fenB (BAM5036_1782): Non-ribosomal peptide synthetase modules and related proteins / plipastatin synthetase [K15665]

Name of this pathway: Nonribosomal peptide structures - Bacillus velezensis UCMB5036
KEGG pathway baml01054
Class: Metabolism > Metabolism of terpenoids and polyketides
